KBase model GCF_000738435.1: Tyrosine metabolism
Organism: Planktomarina temperata RCA23
7 reactions and 6 genes.
The model file names no subsystems; reactions are grouped by the subsystem or pathway that their identifiers have in BiGG, VMH, KEGG or MetaCyc, so a group may be only a fragment of its pathway.

1. 5-carboxymethyl-2-hydroxymuconic-semialdehyde:NAD+ oxidoreductase, EC 1.1.1.312, 1.2.1.45, 1.2.1.60
   H2O + NAD + 5-Carboxymethyl-2-hydroxymuconic semialdehyde => NADH + 2 H+ + 5-Carboxymethyl-2-hydroxymuconate  (cytosol)
   Genes: RCA23_RS12925

2. 3-Hydroxyphenylacetate,NADH:oxygen oxidoreductase (3-hydroxylating), EC 1.14.13.3, 1.14.14.9
   NADH + O2 + H+ + 3-Hydroxyphenylacetate => H2O + NAD + Homoprotocatechuate  (cytosol)
   Genes: RCA23_RS14955

3. L-tyrosine carboxy-lyase (tyramine-forming), EC 4.1.1.25, 4.1.1.28
   H+ + L-Tyrosine => CO2 + Tyramine  (cytosol)
   Genes: RCA23_RS10495

4. rxn02883, EC 4.2.1.-
   2,4-Dihydroxyhept-2-enedioate => H2O + 2-Oxohept-3-enedioate  (cytosol)
   Genes: RCA23_RS14935

5. 4-hydroxyphenylacetate,NADH:oxygen oxidoreductase (3-hydroxylating), EC 1.14.13.3, 1.14.14.9
   NADH + O2 + H+ + 4-Hydroxyphenylacetate => H2O + NAD + Homoprotocatechuate  (cytosol)
   Genes: RCA23_RS14955

6. 5-Oxopent-3-ene-1,2,5-tricarboxylate carboxy-lyase, EC 4.1.1.68
   H+ + 5-Carboxy-2-oxohept-3-enedioate => CO2 + 2-Hydroxyhepta-2,4-dienedioate  (cytosol)
   Genes: RCA23_RS11945 and RCA23_RS14940

7. rxn02885, EC 5.3.2.M1, 5.3.3.-
   2-Hydroxyhepta-2,4-dienedioate => 2-Oxohept-3-enedioate  (cytosol)
   Genes: RCA23_RS11945 and RCA23_RS14940

Genes: RCA23_RS11945, RCA23_RS14940, RCA23_RS12925, RCA23_RS14955, RCA23_RS10495, RCA23_RS14935